KBase model GCF_000266885.1: Propanoate metabolism
Organism: Turneriella parva DSM 21527
8 reactions and 8 genes.
The model file names no subsystems; reactions are grouped by the subsystem or pathway that their identifiers have in BiGG, VMH, KEGG or MetaCyc, so a group may be only a fragment of its pathway.

1. (2S,3R)-3-hydroxybutane-1,2,3-tricarboxylate pyruvate-lyase (succinate-forming), EC 4.1.3.30
   Methylisocitrate ⇌ Pyruvate + Succinate  (cytosol)
   Genes: TURPA_RS20440

2. glycerone-phosphate phosphate-lyase (methylglyoxal-forming), EC 4.2.3.3
   Glycerone-phosphate → Phosphate + 2-Oxopropanal  (cytosol)
   Genes: TURPA_RS14685

3. ATP:propanoate adenylyltransferase, EC 6.2.1.1, 6.2.1.17
   PPi + Propionyladenylate → ATP + Propionate  (cytosol)
   Genes: TURPA_RS09330 and TURPA_RS15145

4. Propanoate:CoA ligase (ADP-forming), EC 6.2.1.13
   ATP + CoA + Propionate ⇌ ADP + Phosphate + Propionyl-CoA  (cytosol)
   Genes: TURPA_RS09330 and TURPA_RS15145

5. propanoyl-CoA:oxaloacetate C-propanoyltransferase (thioester-hydrolysing, 1-carboxyethyl-forming), EC 2.3.3.5, 4.1.3.31
   H2O + Oxaloacetate + Propionyl-CoA → CoA + H+ + 2-Methylcitrate  (cytosol)
   Genes: TURPA_RS14890

6. 2-Hydroxybutane-1,2,3-tricarboxylate hydro-lyase, EC 4.2.1.79
   2-Methylcitrate ⇌ H2O + cis-2-Methylaconitate  (cytosol)
   Genes: TURPA_RS15460

7. ATP:propanoate phosphotransferase, EC 2.7.2.1, 2.7.2.15
   ATP + Propionate ⇌ ADP + Propionyl phosphate  (cytosol)
   Genes: TURPA_RS13835 and TURPA_RS03070

8. Propionyladenylate:CoA propionyltransferase, EC 6.2.1.1, 6.2.1.17
   CoA + Propionyladenylate → AMP + H+ + Propionyl-CoA  (cytosol)
   Genes: TURPA_RS09330 and TURPA_RS15145